# Cardiolipin Biosynthesis CL(8:0/13:0/16:0/18:0) (SMP0305490)

Organism: Mus musculus
Category: Metabolite Pathway / Metabolic

## Summary
Cardiolipin (CL) is an important component of the inner mitochondrial membrane where it constitutes about 20% of the total lipid composition. It is essential for the optimal function of numerous enzymes that are involved in mitochondrial energy metabolism (Wikipedia). Cardiolipin biosynthesis occurs mainly in the mitochondria, but there also exists an alternative synthesis route for CDP-diacylglycerol that takes place in the endoplasmic reticulum. This second route may supplement this pathway. All membrane-localized enzymes are coloured dark green in the image. First, dihydroxyacetone phosphate (or glycerone phosphate) from glycolysis is used by the cytosolic enzyme glycerol-3-phosphate dehydrogenase [NAD(+)] to synthesize sn-glycerol 3-phosphate. Second, the mitochondrial outer membrane enzyme glycerol-3-phosphate acyltransferase esterifies an acyl-group to the sn-1 position of sn-glycerol 3-phosphate to form 1-acyl-sn-glycerol 3-phosphate (lysophosphatidic acid or LPA). Third, the enzyme 1-acyl-sn-glycerol-3-phosphate acyltransferase converts LPA into phosphatidic acid (PA or 1,2-diacyl-sn-glycerol 3-phosphate) by esterifying an acyl-group to the sn-2 position of the glycerol backbone. PA is then transferred to the inner mitochondrial membrane to continue cardiolipin synthesis. Fourth, magnesium-dependent phosphatidate cytidylyltransferase catalyzes the conversion of PA into CDP-diacylglycerol. Fifth, CDP-diacylglycerol--glycerol-3-phosphate 3-phosphatidyltransferase synthesizes phosphatidylglycerophosphate (PGP). Sixth, phosphatidylglycerophosphatase and protein-tyrosine phosphatase dephosphorylates PGP to form phosphatidylglycerol (PG). Last, cardiolipin synthase catalyzes the synthesis of cardiolipin by transferring a phosphatidyl group from a second CDP-diacylglycerol to PG. It requires a divalent metal cation cofactor.

## Proteins
Glycerol-3-phosphate dehydrogenase [NAD(+)], cytoplasmic (Gpd1, P13707); Glycerol-3-phosphate dehydrogenase [NAD(+)], cytoplasmic (Gpd1, Q5DTS5); 1-Acyl-sn-glycerol-3-phosphate acyltransferase epsilon (Agpat5, Q9D1E8); 1-acyl-sn-glycerol-3-phosphate acyltransferase epsilon (Agpat5, Q8CGN6); Phosphatidate cytidylyltransferase 2 (Cds2, Q99L43); Phosphatidate cytidylyltransferase 2 (Cds2, Q6NSU1); CDP-diacylglycerol--glycerol-3-phosphate 3-phosphatidyltransferase, mitochondrial (Pgs1, Q8BHF7); CDP-diacylglycerol--glycerol-3-phosphate 3-phosphatidyltransferase, mitochondrial (Pgs1, Q8R4R7); Phosphatidylglycerophosphatase and protein-tyrosine phosphatase 1 (Ptpmt1, Q66GT5); Phosphatidylglycerophosphatase and protein-tyrosine phosphatase 1 (Ptpmt1, Q9D622); Glycerol-3-phosphate acyltransferase; Cardiolipin synthase

## Genes in the diagram
Gpam, Crls1

## Metabolites
CDP-DG(16:0/18:0); Coenzyme A; Cytidine monophosphate; Cytidine triphosphate; Dihydroxyacetone phosphate; Glycerol 3-phosphate; Hydrogen Ion; LysoPA(8:0/0:0); NAD; NADH; Octanoyl-CoA; PA(8:0/13:0); PG(16:0/16:0); Phosphate; Pyrophosphate; Tridecanoyl-CoA; Water

## Reactions among these elements
1. Dihydroxyacetone phosphate + NADH => Glycerol 3-phosphate + NAD; catalyst: Glycerol-3-phosphate dehydrogenase [NAD(+)], cytoplasmic (Gpd1)
2. Octanoyl-CoA + Glycerol 3-phosphate => Coenzyme A + LysoPA(8:0/0:0); catalyst: Glycerol-3-phosphate acyltransferase (Gpam)
3. LysoPA(8:0/0:0) + Tridecanoyl-CoA => Coenzyme A + PA(8:0/13:0); catalyst: 1-Acyl-sn-glycerol-3-phosphate acyltransferase epsilon

## References
PMID 3027100, PMID 3755721, PMID 3015943, PMID 1721057, PMID 16682971, PMID 16141072